chitin degradation III (Serratia) in an organism or community that the file does not name
Subsystem of output_orthofinder_from_HS (PaulineGHG/aucomana), a genome-scale metabolic model of an organism or community that the file does not name. It holds 3 reactions and 2 genes.

reaction | equation | compartment | EC | gene rule | PMID
bifunctional chitinase/lysozyme | chitin + H2O → 2 a chitodextrin | cytosol | - | c4109 | -
bifunctional chitinase/lysozyme | a chitodextrin + H2O → N,N'-diacetylchitobiose | cytosol | - | c4109 | -
N,N'-diacetylchitobiose β-N-acetylglucosaminidase | N,N'-diacetylchitobiose + H2O → 2 N-Acetyl-D-glucosamine | cytosol | - | c1380 | -

Genes: c4109, c1380